Cardiolipin Biosynthesis CL(i-12:0/18:2(9Z,11Z)/i-12:0/i-19:0) (SMP0049243, PW050151)

Organism: Homo sapiens
Category: Disease

Description:
Cardiolipin (CL) is an important component of the inner mitochondrial membrane where it constitutes about 20% of the total lipid composition. It is essential for the optimal function of numerous enzymes that are involved in mitochondrial energy metabolism. (Wikipedia) Cardiolipin biosynthesis occurs mainly in the mitochondria, but there also exists an alternative synthesis route for CDP-diacylglycerol that takes place in the endoplasmic reticulum. This second route may supplement this pathway. All membrane-localized enzymes are coloured dark green in the image. First, dihydroxyacetone phosphate (or glycerone phosphate) from glycolysis is used by the cytosolic enzyme glycerol-3-phosphate dehydrogenase [NAD(+)] to synthesize sn-glycerol 3-phosphate. Second, the mitochondrial outer membrane enzyme glycerol-3-phosphate acyltransferase esterifies an acyl-group to the sn-1 position of sn-glycerol 3-phosphate to form 1-acyl-sn-glycerol 3-phosphate (lysophosphatidic acid or LPA). Third, the enzyme 1-acyl-sn-glycerol-3-phosphate acyltransferase converts LPA into phosphatidic acid (PA or 1,2-diacyl-sn-glycerol 3-phosphate) by esterifying an acyl-group to the sn-2 position of the glycerol backbone. PA is then transferred to the inner mitochondrial membrane to continue cardiolipin synthesis. Fourth, magnesium-dependent phosphatidate cytidylyltransferase catalyzes the conversion of PA into CDP-diacylglycerol. Fifth, CDP-diacylglycerol--glycerol-3-phosphate 3-phosphatidyltransferase synthesizes phosphatidylglycerophosphate (PGP). Sixth, phosphatidylglycerophosphatase and protein-tyrosine phosphatase dephosphorylates PGP to form phosphatidylglycerol (PG). Last, cardiolipin synthase catalyzes the synthesis of cardiolipin by transferring a phosphatidyl group from a second CDP-diacylglycerol to PG. It requires a divalent metal cation cofactor. Newly synthesized cardiolipins undergo remodeling, a process carried out by the enzyme tafazzin. A mutated tafazzin gene disrupts this post-synthetic remodeling and causes Barth syndrome (BTHS), an X-linked human disease (PMID: 16973164). BTHS patients seem to lack acyl specificity and consequently, many potential cardiolipin species can exist (PMID: 16226238).

Proteins:
Phosphatidate cytidylyltransferase 2 (CDS2, O95674); Cardiolipin synthase (CRLS1, Q9UJA2); CDP-diacylglycerol--glycerol-3-phosphate 3-phosphatidyltransferase, mitochondrial (PGS1, Q32NB8); Glycerol-3-phosphate acyltransferase 1, mitochondrial (GPAM, Q9HCL2); Glycerol-3-phosphate dehydrogenase [NAD(+)], cytoplasmic (GPD1, P21695); Phosphatidylglycerophosphatase and protein-tyrosine phosphatase 1 (PTPMT1, Q8WUK0); 1-acyl-sn-glycerol-3-phosphate acyltransferase epsilon (AGPAT5, Q9NUQ2)

Metabolites:
(9Z,11Z)-Octadecadienoyl-CoA; CDP-DG(i-12:0/18:2(9Z,11Z)); CDP-DG(i-12:0/i-19:0); CL(i-12:0/18:2(9Z,11Z)/i-12:0/i-19:0); Coenzyme A; Cytidine monophosphate; Cytidine triphosphate; Dihydroxyacetone phosphate; Glycerol 3-phosphate; Hydrogen Ion; Isododecanoyl-CoA; LPA(i-12:0/0:0); NAD; NADH; PA(i-12:0/18:2(9Z,11Z)); PG(i-12:0/18:2(9Z,11Z)); PGP(i-12:0/18:2(9Z,11Z)); Phosphate; Pyrophosphate; Water

Reactions and transport:
1. NADH + Dihydroxyacetone phosphate + Hydrogen Ion => NAD + Glycerol 3-phosphate; catalysed by Glycerol-3-phosphate dehydrogenase [NAD(+)], cytoplasmic (GPD1)
2. Isododecanoyl-CoA + Glycerol 3-phosphate => Coenzyme A + LPA(i-12:0/0:0); catalysed by Glycerol-3-phosphate acyltransferase 1, mitochondrial (GPAM)
3. LPA(i-12:0/0:0) + (9Z,11Z)-Octadecadienoyl-CoA => Coenzyme A + PA(i-12:0/18:2(9Z,11Z)); catalysed by 1-acyl-sn-glycerol-3-phosphate acyltransferase epsilon (AGPAT5)
4. Cytidine triphosphate + PA(i-12:0/18:2(9Z,11Z)) => CDP-DG(i-12:0/18:2(9Z,11Z)) + Pyrophosphate; catalysed by Phosphatidate cytidylyltransferase 2 (CDS2); EC 2.7.7.41
5. CDP-DG(i-12:0/18:2(9Z,11Z)) + Glycerol 3-phosphate => Cytidine monophosphate + PGP(i-12:0/18:2(9Z,11Z)); catalysed by CDP-diacylglycerol--glycerol-3-phosphate 3-phosphatidyltransferase, mitochondrial (PGS1); EC 2.7.8.5
6. PGP(i-12:0/18:2(9Z,11Z)) + Water => PG(i-12:0/18:2(9Z,11Z)) + Phosphate; catalysed by Phosphatidylglycerophosphatase and protein-tyrosine phosphatase 1 (PTPMT1)
7. CDP-DG(i-12:0/i-19:0) + PG(i-12:0/18:2(9Z,11Z)) => Cytidine monophosphate + CL(i-12:0/18:2(9Z,11Z)/i-12:0/i-19:0); catalysed by Cardiolipin synthase (CRLS1)

Linked pathways:
Glycolysis via Dihydroxyacetone phosphate

References:
PMID 16678169, PMID 21173190, PMID 22409430, PMID 18238778, PMID 16460752, PMID 24549054, PMID 7772607, PMID 14702039, PMID 17974005